resorcinol degradation in an organism or community that the file does not name
Subsystem of GCA_000018045.1 (dienerlab/2026_strain_course), a genome-scale metabolic model of an organism or community that the file does not name. It holds 3 reactions and 8 genes.

- H+ + NADH + Maleylacetate → NAD + 3-Oxoadipate in the cytosol. 3-oxoadipate:NAD+ oxidoreductase (EC 1.3.1.32), encoded by CP000822_1_1206 or CP000822_1_1231 or CP000822_1_1289 or CP000822_1_2136 or CP000822_1_3325 or CP000822_1_3338 or CP000822_1_3857 or CP000822_1_4186.
- H+ + NADPH + Maleylacetate → NADP + 3-Oxoadipate in the cytosol. 3-oxoadipate:NADP+ oxidoreductase (EC 1.3.1.32), encoded by CP000822_1_1206 or CP000822_1_1231 or CP000822_1_1289 or CP000822_1_2136 or CP000822_1_3325 or CP000822_1_3338 or CP000822_1_3857 or CP000822_1_4186.
- H+ + NADH + 5-Methylmaleylacetate → NAD + 2-Methyl-3-oxoadipate in the cytosol. maleylacetate reductase (EC 1.3.1.32), encoded by CP000822_1_1206 or CP000822_1_1231 or CP000822_1_1289 or CP000822_1_2136 or CP000822_1_3325 or CP000822_1_3338 or CP000822_1_3857 or CP000822_1_4186.